Roseibacterium-elongatum (paromita98/RECONSTRUCTION-OF-GENOME-SCALE-METABOLIC-MODEL): L-isoleucine degradation II
Organism: Roseicyclus elongatus
21 reactions and 2 genes.

- NAD + Ethanol <=> H+ + NADH + Acetaldehyde in the cytosol. Ethanol:NAD+ oxidoreductase (EC 1.1.1.1), no gene assigned.
- NAD + Glycerol <=> H+ + NADH + D-Glyceraldehyde in the cytosol. Glycerol:NAD+ oxidoreductase (EC 1.1.1.1), no gene assigned.
- 2-Oxoglutarate + L-Leucine <=> L-Glutamate + 4MOP in the cytosol. L-Leucine:2-oxoglutarate aminotransferase (EC 2.6.1.42), encoded by NZ_CP004372_1_1203467_1204297.
- 2-Oxoglutarate + L-Valine <=> L-Glutamate + 3-Methyl-2-oxobutanoate in the cytosol. L-Valine:2-oxoglutarate aminotransferase (EC 2.6.1.42), encoded by NZ_CP004372_1_1203467_1204297.
- 2-Oxoglutarate + L-Isoleucine <=> L-Glutamate + 3MOP in the cytosol. L-Isoleucine:2-oxoglutarate aminotransferase (EC 2.6.1.42), encoded by NZ_CP004372_1_1203467_1204297.
- H+ + 3MOP => CO2 + 2-Methylbutanal in the cytosol. (3S)-3-Methyl-2-oxopentanoate carboxy-lyase (EC 4.1.1.72), no gene assigned.
- NAD + Retinol <=> H+ + NADH + Retinal in the cytosol. Retinol:NAD+ oxidoreductase (EC 1.1.1.105), encoded by NZ_CP004372_1_1499462_1498662.
- H+ + NADH + Propanal <=> NAD + Optal in the cytosol. Propane-1,3-diol:NAD+ 1-oxidoreductase (EC 1.1.1.1), no gene assigned.
- NAD + 2-phenylethanol <=> H+ + NADH + alpha-Tolualdehyde in the cytosol. Phenylethylalcohol:NAD+ oxidoreductase (EC 1.1.1.1), no gene assigned.
- NAD + Tyrosol <=> H+ + NADH + 4-Hydroxyphenylacetaldehyde in the cytosol. 4-Hydroxyphenylethanol:NAD+ oxidoreductase (EC 1.1.1.1), no gene assigned.
- NAD + 5beta-Cholestane-3alpha,7alpha,26-triol <=> H+ + NADH + 3alpha,7alpha-Dihydroxy-5beta-cholestan-26-al in the cytosol. rxn03282 (EC 1.1.1.1), no gene assigned.
- NAD + 3,4-Dihydroxyphenylethyleneglycol <=> H+ + NADH + 3,4-Dihydroxymandelaldehyde in the cytosol. 3,4-Dihydroxyphenylethyleneglycol:NAD+ oxidoreductase (EC 1.1.1.1), no gene assigned.
- NAD + Isoamyl alcohol <=> H+ + NADH + 3-Methylbutanal in the cytosol. 3-Methylbutanol:NAD(P) oxidoreductase (EC 1.1.1.1), no gene assigned.
- NAD + 1-Naphthalenemethanol <=> H+ + NADH + 1-Naphthaldehyde in the cytosol. 1-hydroxymethylnaphthalene:NAD+ oxidoreductase (EC 1.1.1.1), no gene assigned.
- NAD + (2-Naphthyl)methanol <=> H+ + NADH + 2-Naphthaldehyde in the cytosol. (2-naphthyl)methanol:NAD+ oxidoreductase (EC 1.1.1.1), no gene assigned.
- H+ + NADH + Chloral hydrate => H2O + NAD + Trichloroethanol in the cytosol. Trichloroethanol:NAD+ oxidoreductase (EC 1.1.1.1), no gene assigned.
- H+ + NADH + Aldophosphamide <=> NAD + Alcophosphamide in the cytosol. alcophosphamide:NAD+ oxidoreductase (EC 1.1.1.1), no gene assigned.
- NAD + 2-Phenyl-1,3-propanediol monocarbamate <=> H+ + NADH + 3-Carbamoyl-2-phenylpropionaldehyde in the cytosol. 2-phenyl-1,3-propanediol monocarbamate:NAD+ oxidoreductase (EC 1.1.1.1), no gene assigned.
- NAD + 4-Hydroxy-5-phenyltetrahydro-1,3-oxazin-2-one <=> H+ + NADH + 5-Phenyl-1,3-oxazinane-2,4-dione in the cytosol. 4-hydroxy-5-phenyltetrahydro-1,3-oxazin-2-one:NAD+ oxidoreductase (EC 1.1.1.1), no gene assigned.
- NAD + trans-3-Chloro-2-propene-1-ol <=> H+ + NADH + 3-Chloroallyl aldehyde in the cytosol. trans-3-Chloro-2-propene-1-ol:NAD+ oxidoreductase (EC 1.1.1.1), no gene assigned.
- NAD + cis-3-Chloro-2-propene-1-ol <=> H+ + NADH + cis-3-Chloroallyl aldehyde in the cytosol. cis-3-Chloro-2-propene-1-ol:NAD+ oxidoreductase (EC 1.1.1.1), no gene assigned.